Mannheimia succiniciproducens MBEL55E SEED model (ModelSEED/ProjectNotebooks): Methionine Biosynthesis
Organism: [Mannheimia] succiniciproducens MBEL55E
16 reactions and 12 genes.

reaction | equation | compartment | EC | gene rule | PMID
5-methyltetrahydrofolate:NAD+ oxidoreductase | NAD + 5-Methyltetrahydrofolate ⇌ NADH + H+ + 5-10-Methylenetetrahydrofolate | cytosol | 1.5.1.20 | peg.743 | -
5-methyltetrahydrofolate:NADP+ oxidoreductase | NADP + 5-Methyltetrahydrofolate ⇌ NADPH + H+ + 5-10-Methylenetetrahydrofolate | cytosol | 1.5.1.20 | peg.743 | -
L-Homoserine:NADP+ oxidoreductase | NADP + L-Homoserine ⇌ NADPH + H+ + L-Aspartate4-semialdehyde | cytosol | 1.1.1.3 | peg.1597 | -
serine O-acetyltransferase | Acetyl-CoA + L-Serine → CoA + O-Acetyl-L-serine | cytosol | 2.3.1.30 | peg.2085 | -
O3-Acetyl-L-serine acetate-lyase (adding hydrogen sulfide) | H2S + O-Acetyl-L-serine → Acetate + H+ + L-Cysteine | cytosol | 2.5.1.47 | peg.1661 | -
O-Acetyl-L-homoserine succinate-lyase (adding cysteine) | L-Cysteine + O-Acetyl-L-homoserine ⇌ Acetate + H+ + Cystathionine | cytosol | 2.5.1.49 | peg.1529 | -
cysteine synthase (Thiosulfate) | H2S2O3 + O-Acetyl-L-serine + trdrd ⇌ Acetate + Sulfite + L-Cysteine + trdox | cytosol | 4.2.99.8 | peg.1661 | -
O-Succinyl-L-homoserine succinate-lyase (adding cysteine) | Succinate + H+ + Cystathionine ⇌ L-Cysteine + O-Succinyl-L-homoserine | cytosol | 2.5.1.48 | peg.1529 | -
O-Succinyl-L-homoserine succinate-lyase (adding cysteine) | H2O + O-Succinyl-L-homoserine → NH3 + Succinate + H+ + 2-Oxobutyrate | cytosol | 2.5.1.48 | peg.1529 | -
Cystathionine L-homocysteine-lyase (deaminating) | H2O + Cystathionine → NH3 + Pyruvate + Homocysteine | cytosol | 4.4.1.8 | peg.1427 | -
5-Methyltetrahydrofolate:L-homocysteine S-methyltransferase | Homocysteine + 5-Methyltetrahydrofolate ⇌ L-Methionine + Tetrahydrofolate | cytosol | 2.1.1.13 | peg.946 | -
ATP:L-methione S-adenosyltransferase | H2O + ATP + L-Methionine → Phosphate + PPi + S-Adenosyl-L-methionine | cytosol | 2.5.1.6 | peg.630 | -
S-(5-deoxy-D-ribos-5-yl)-L-homocysteine homocysteine-lyase | S-Ribosylhomocysteine ⇌ Homocysteine + 4-5-dihydroxy-2-3-pentanedione | cytosol | 4.4.1.21 | peg.399 | -
ATP:L-homoserine O-phosphotransferase | ATP + L-Homoserine ⇌ ADP + O-Phospho-L-homoserine | cytosol | 2.7.1.39 | peg.1596 | -
S-Adenosyl-L-homocysteine homocysteinylribohydrolase | H2O + S-Adenosyl-homocysteine ⇌ Adenine + S-Ribosylhomocysteine | cytosol | 3.2.2.9 | peg.1444 | -
Acetyl-CoA:L-homoserine O-acetyltransferase | Acetyl-CoA + L-Homoserine → CoA + O-Acetyl-L-homoserine | cytosol | 2.3.1.31 | peg.867 | -

Genes: peg.743, peg.946, peg.1597, peg.1529, peg.2085, peg.1661, peg.1596, peg.1427, peg.1444, peg.399, peg.867, peg.630